A KEGG organism pathway
Organism: Corynebacterium glutamicum K051 (Prokaryotes > Bacteria > Actinomycetota > Corynebacterium)
Genes are placed on KEGG's reference pathway by orthology. The organism may not use every step.

Reactions:
* Succinate + Quinone => Fumarate + Hydroquinone. Quinone + Succinate <=> Hydroquinone + Fumarate (R02164, EC 1.3.5.1). Catalysed by succinate dehydrogenase flavoprotein subunit: SdhA (WA5_0360); succinate dehydrogenase iron-sulfur subunit: SdhB (WA5_0361); succinate dehydrogenase cytochrome b subunit: SdhCD (WA5_0359).

Other genes on the map:
* Ndh (WA5_1409): NADH dehydrogenase, FAD-containing subunit [K03885; EC 1.6.5.9]
* QcrA1 (WA5_2110): Rieske Fe-S protein [K03890; EC 7.1.1.8]
* QcrB (WA5_2109): cytochrome b subunit of the bc complex [K03891; EC 7.1.1.8]
* QcrC (WA5_2111): cytochrome C [K03889; EC 7.1.1.8]
* CtaB (WA5_1511): hypothetical protein [K02257; EC 2.5.1.141]
* WA5_2114: hypothetical membrane protein [K27109; EC 7.1.1.9]
* CtaE (WA5_2112): cytochrome C oxidase subunit III [K02276; EC 7.1.1.9]
* CtaD (WA5_2437): heme/copper-type cytochrome/quinol oxidase, subunit 1 [K02274; EC 7.1.1.9]
* CtaC (WA5_2115): cytochrome C oxidase subunit II [K02275; EC 7.1.1.9]
* CtaA (WA5_1508): cytochrome oxidase assembly protein [K02259; EC 1.17.99.9]
* CydA (WA5_1104): cytochrome bd-type quinol oxidase, subunit 1 [K00425; EC 7.1.1.7]
* CydB (WA5_1103): cytochrome bd-type quinol oxidase, subunit 2 [K00426; EC 7.1.1.7]
* AtpA (WA5_1163): ATP synthase subunit A [K02111; EC 7.1.2.2, 7.2.2.1]
* AtpD (WA5_1165): ATP synthase subunit B [K02112; EC 7.1.2.2, 7.2.2.1]
* AtpG (WA5_1164): ATP synthase subunit C [K02115]
* AtpH (WA5_1162): ATP synthase subunit D [K02113]
* AtpC (WA5_1166): ATP synthase subunit epsilon [K02114]
* AtpB (WA5_1159): ATP synthase subunit A [K02108]
* AtpF (WA5_1161): ATP synthase subunit B [K02109]
* AtpE (WA5_1160): ATP synthase subunit C [K02110]
* Ppa (WA5_2607): inorganic pyrophosphatase [K01507; EC 3.6.1.1]
* WA5_0880: hypothetical protein [K22468; EC 2.7.4.34]
* Ppk2B (WA5_2620): poly-phosphate kinase class II [K22468; EC 2.7.4.34]

The pathway described above: Oxidative phosphorylation - Corynebacterium glutamicum K051
KEGG pathway cgu00190
Class: Metabolism > Energy metabolism

Modules complete in this genome:
* Cytochrome bc1 complex respiratory unit (M00151)
* Cytochrome c oxidase, prokaryotes (M00155)
* F-type ATPase, prokaryotes and chloroplasts (M00157)
